Path2Models BMID000000141522: Biosynthesis of siderophore group nonribosomal peptides
Organism: Escherichia coli O55:H7 (strain CB9615 / EPEC)
3 reactions and 8 genes.
The model assigns no subsystems; reactions are grouped by the KEGG pathway of their KEGG reaction, so a group may be only a fragment of its pathway. Arrows are two-way because the pipeline did not curate directions.

reaction | equation | compartment | EC | gene rule | PMID
chorismate hydroxymutase | chorismate(2-) <=> isochorismate(2-) | intracellular | 5.4.4.2, 5.4.99.6 | G2583_0756 or G2583_2806 or MetaCyc_GI1N_755_MONOMER or MetaCyc_GI1N_2807_MONOMER | -
Isochorismate pyruvate-hydrolase | H2O + isochorismate(2-) <=> 2,3-dihydroxy-2,3-dihydrobenzoate + pyruvate | intracellular | 3.3.2.1 | G2583_0758 or MetaCyc_GI1N_757_MONOMER | -
2,3-dihydro-2,3-dihydroxybenzoate:NAD+ oxidoreductase | H(+) + NADH(2-) + 2,3-dihydroxybenzoate <=> 2,3-dihydroxy-2,3-dihydrobenzoate + NAD(+) | intracellular | 1.3.1.28 | G2583_0759 or MetaCyc_GI1N_758_MONOMER | -